Cardiolipin Biosynthesis CL(10:0/18:0/19:0/i-19:0) (SMP0178632, PW180324)

Organism: Homo sapiens
Category: Metabolic

Description
Cardiolipin (CL) is an important component of the inner mitochondrial membrane where it constitutes about 20% of the total lipid composition. It is essential for the optimal function of numerous enzymes that are involved in mitochondrial energy metabolism (Wikipedia). Cardiolipin biosynthesis occurs mainly in the mitochondria, but there also exists an alternative synthesis route for CDP-diacylglycerol that takes place in the endoplasmic reticulum. This second route may supplement this pathway. All membrane-localized enzymes are coloured dark green in the image. First, dihydroxyacetone phosphate (or glycerone phosphate) from glycolysis is used by the cytosolic enzyme glycerol-3-phosphate dehydrogenase [NAD(+)] to synthesize sn-glycerol 3-phosphate. Second, the mitochondrial outer membrane enzyme glycerol-3-phosphate acyltransferase esterifies an acyl-group to the sn-1 position of sn-glycerol 3-phosphate to form 1-acyl-sn-glycerol 3-phosphate (lysophosphatidic acid or LPA). Third, the enzyme 1-acyl-sn-glycerol-3-phosphate acyltransferase converts LPA into phosphatidic acid (PA or 1,2-diacyl-sn-glycerol 3-phosphate) by esterifying an acyl-group to the sn-2 position of the glycerol backbone. PA is then transferred to the inner mitochondrial membrane to continue cardiolipin synthesis. Fourth, magnesium-dependent phosphatidate cytidylyltransferase catalyzes the conversion of PA into CDP-diacylglycerol. Fifth, CDP-diacylglycerol--glycerol-3-phosphate 3-phosphatidyltransferase synthesizes phosphatidylglycerophosphate (PGP). Sixth, phosphatidylglycerophosphatase and protein-tyrosine phosphatase dephosphorylates PGP to form phosphatidylglycerol (PG). Last, cardiolipin synthase catalyzes the synthesis of cardiolipin by transferring a phosphatidyl group from a second CDP-diacylglycerol to PG. It requires a divalent metal cation cofactor.

References
PMID 16678169, PMID 21173190, PMID 22409430, PMID 18238778, PMID 24549054, PMID 7772607, PMID 14702039, PMID 17974005